# Cardiolipin Biosynthesis CL(i-13:0/i-16:0/a-15:0/i-15:0) (SMP0058232, PW059157)

Organism: Homo sapiens
Category: Metabolite Pathway / Disease

## Steps
1. NADH + Dihydroxyacetone phosphate + Hydrogen Ion => NAD + Glycerol 3-phosphate; catalyst: Glycerol-3-phosphate dehydrogenase [NAD(+)], cytoplasmic (GPD1)
2. Isotridecanoyl-CoA + Glycerol 3-phosphate => Coenzyme A + LPA(i-13:0/0:0); catalyst: Glycerol-3-phosphate acyltransferase 1, mitochondrial (GPAM)
3. LPA(i-13:0/0:0) + Isohexadecanoyl-CoA => Coenzyme A + PA(i-13:0/i-16:0); catalyst: 1-acyl-sn-glycerol-3-phosphate acyltransferase epsilon (AGPAT5)
4. PA(i-13:0/i-16:0) + Cytidine triphosphate => CDP-DG(i-13:0/i-16:0) + Pyrophosphate; catalyst: Phosphatidate cytidylyltransferase 2 (CDS2); EC 2.7.7.41
5. CDP-DG(i-13:0/i-16:0) + Glycerol 3-phosphate => Cytidine monophosphate + PGP(i-13:0/i-16:0); catalyst: CDP-diacylglycerol--glycerol-3-phosphate 3-phosphatidyltransferase, mitochondrial (PGS1); EC 2.7.8.5
6. Water + PGP(i-13:0/i-16:0) => PG(i-13:0/i-16:0) + Phosphate; catalyst: Phosphatidylglycerophosphatase and protein-tyrosine phosphatase 1 (PTPMT1)
7. PG(i-13:0/i-16:0) + CDP-DG(a-15:0/i-15:0) => Cytidine monophosphate + CL(i-13:0/i-16:0/a-15:0/i-15:0); catalyst: Cardiolipin synthase (CRLS1)

## Linked pathways
Glycolysis via Dihydroxyacetone phosphate

## Proteins
Phosphatidate cytidylyltransferase 2 (CDS2, O95674); Cardiolipin synthase (CRLS1, Q9UJA2); CDP-diacylglycerol--glycerol-3-phosphate 3-phosphatidyltransferase, mitochondrial (PGS1, Q32NB8); Glycerol-3-phosphate acyltransferase 1, mitochondrial (GPAM, Q9HCL2); Glycerol-3-phosphate dehydrogenase [NAD(+)], cytoplasmic (GPD1, P21695); Phosphatidylglycerophosphatase and protein-tyrosine phosphatase 1 (PTPMT1, Q8WUK0); 1-acyl-sn-glycerol-3-phosphate acyltransferase epsilon (AGPAT5, Q9NUQ2)

## Metabolites
CDP-DG(a-15:0/i-15:0); CDP-DG(i-13:0/i-16:0); CL(i-13:0/i-16:0/a-15:0/i-15:0); Coenzyme A; Cytidine monophosphate; Cytidine triphosphate; Dihydroxyacetone phosphate; Glycerol 3-phosphate; Hydrogen Ion; Isohexadecanoyl-CoA; Isotridecanoyl-CoA; LPA(i-13:0/0:0); NAD; NADH; PA(i-13:0/i-16:0); PG(i-13:0/i-16:0); PGP(i-13:0/i-16:0); Phosphate; Pyrophosphate; Water

## Summary
Cardiolipin (CL) is an important component of the inner mitochondrial membrane where it constitutes about 20% of the total lipid composition. It is essential for the optimal function of numerous enzymes that are involved in mitochondrial energy metabolism. (Wikipedia) Cardiolipin biosynthesis occurs mainly in the mitochondria, but there also exists an alternative synthesis route for CDP-diacylglycerol that takes place in the endoplasmic reticulum. This second route may supplement this pathway. All membrane-localized enzymes are coloured dark green in the image. First, dihydroxyacetone phosphate (or glycerone phosphate) from glycolysis is used by the cytosolic enzyme glycerol-3-phosphate dehydrogenase [NAD(+)] to synthesize sn-glycerol 3-phosphate. Second, the mitochondrial outer membrane enzyme glycerol-3-phosphate acyltransferase esterifies an acyl-group to the sn-1 position of sn-glycerol 3-phosphate to form 1-acyl-sn-glycerol 3-phosphate (lysophosphatidic acid or LPA). Third, the enzyme 1-acyl-sn-glycerol-3-phosphate acyltransferase converts LPA into phosphatidic acid (PA or 1,2-diacyl-sn-glycerol 3-phosphate) by esterifying an acyl-group to the sn-2 position of the glycerol backbone. PA is then transferred to the inner mitochondrial membrane to continue cardiolipin synthesis. Fourth, magnesium-dependent phosphatidate cytidylyltransferase catalyzes the conversion of PA into CDP-diacylglycerol. Fifth, CDP-diacylglycerol--glycerol-3-phosphate 3-phosphatidyltransferase synthesizes phosphatidylglycerophosphate (PGP). Sixth, phosphatidylglycerophosphatase and protein-tyrosine phosphatase dephosphorylates PGP to form phosphatidylglycerol (PG). Last, cardiolipin synthase catalyzes the synthesis of cardiolipin by transferring a phosphatidyl group from a second CDP-diacylglycerol to PG. It requires a divalent metal cation cofactor. Newly synthesized cardiolipins undergo remodeling, a process carried out by the enzyme tafazzin. A mutated tafazzin gene disrupts this post-synthetic remodeling and causes Barth syndrome (BTHS), an X-linked human disease (PMID: 16973164). BTHS patients seem to lack acyl specificity and consequently, many potential cardiolipin species can exist (PMID: 16226238).

## References
PMID 16678169, PMID 21173190, PMID 22409430, PMID 18238778, PMID 16460752, PMID 24549054, PMID 7772607, PMID 14702039, PMID 17974005